One subsystem of AGORA 1.03 Paenibacillus graminis C4D1M, a genome-scale metabolic model of Paenibacillus graminis C4D1M: 18 reactions and 13 genes.

1. 1-deoxy-D-xylulose 5-phosphate synthase, EC 2.2.1.7
   Glyceraldehyde 3-phosphate + H+ + pyruvate => CO2 + 1-deoxy-D-xylulose 5-phosphate  (cytosol)
   Genes: g.1267.peg.906

2. 1-deoxy-D-xylulose reductoisomerase, reversible
   1-deoxy-D-xylulose 5-phosphate + H+ + NADPH <=> 2-C-methyl-D-erythritol 4-phosphate + NADP+  (cytosol)
   Genes: g.1267.peg.1729

3. 2-C-methyl-D-erythritol 4-phosphate cytidylyltransferase, EC 2.7.7.60
   2-C-methyl-D-erythritol 4-phosphate + CTP + H+ => 4-(cytidine 5-diphospho)-2-C-methyl-D-erythritol + Diphosphate  (cytosol)
   Genes: g.1267.peg.1937

4. 4-(cytidine 5-diphospho)-2-C-methyl-D-erythritol kinase, EC 2.7.1.148
   4-(cytidine 5-diphospho)-2-C-methyl-D-erythritol + ATP => 2-phospho-4-(cytidine 5-diphospho)-2-C-methyl-D-erythritol + ADP + H+  (cytosol)
   Genes: g.1267.peg.19

5. 2-C-methyl-D-erythritol 2,4-cyclodiphosphate synthase, EC 4.6.1.12
   2-phospho-4-(cytidine 5-diphospho)-2-C-methyl-D-erythritol => 2-C-methyl-D-erythritol 2,4-cyclodiphosphate + CMP  (cytosol)
   Genes: g.1267.peg.1880

6. 2C-methyl-D-erythritol 2,4 cyclodiphosphate dehydratase
   2-C-methyl-D-erythritol 2,4-cyclodiphosphate + NADH => 1-hydroxy-2-methyl-2-(E)-butenyl 4-diphosphate + H2O + NAD+  (cytosol)
   Genes: g.1267.peg.4966

7. 1-hydroxy-2-methyl-2-(E)-butenyl 4-diphosphate reductase (dmpp), EC 1.17.1.2
   1-hydroxy-2-methyl-2-(E)-butenyl 4-diphosphate + H+ + NADH => Dimethylallyl diphosphate + H2O + NAD+  (cytosol)
   Genes: g.1267.peg.2282 or g.1267.peg.6649

8. 4-hydroxy-3-methylbut-2-enyl diphosphate reductase (NADP), reversible
   1-hydroxy-2-methyl-2-(E)-butenyl 4-diphosphate + H+ + NADPH <=> Dimethylallyl diphosphate + H2O + NADP+  (cytosol)
   Genes: g.1267.peg.6649 or g.1267.peg.2282

9. 1-hydroxy-2-methyl-2-(E)-butenyl 4-diphosphate reductase (ipdp), EC 1.17.1.2
   1-hydroxy-2-methyl-2-(E)-butenyl 4-diphosphate + H+ + NADH => H2O + Isopentenyl diphosphate + NAD+  (cytosol)
   Genes: g.1267.peg.6649 or g.1267.peg.2282

10. geranylgeranyltranstransferase, EC 2.5.1.81
   2-trans,6-trans,10-trans-geranylgeranyl diphosphate(3-) + Isopentenyl diphosphate => all-trans-Pentaprenyl diphosphate + Diphosphate  (cytosol)
   Genes: g.1267.peg.4237 or g.1267.peg.634

11. trans-pentaprenyltranstransferase, EC 2.5.1.-
   Isopentenyl diphosphate + all-trans-Pentaprenyl diphosphate => all-trans-Hexaprenyl diphosphate + Diphosphate  (cytosol)
   Genes: g.1267.peg.634 or g.1267.peg.4237

12. trans-hexaprenyltranstransferase, EC 2.5.1.-
   all-trans-Hexaprenyl diphosphate + Isopentenyl diphosphate => all-trans-Heptaprenyl diphosphate + Diphosphate  (cytosol)
   Genes: g.1267.peg.634 or g.1267.peg.4237

13. all-trans-Heptaprenyltransferase
   all-trans-Heptaprenyl diphosphate + Isopentenyl diphosphate => all-trans-Octaprenyl diphosphate + Diphosphate  (cytosol)
   Genes: g.1267.peg.4237 or g.1267.peg.634

14. prenyl transferase
   Farnesyl diphosphate + 4 Isopentenyl diphosphate => all-trans-Heptaprenyl diphosphate + 4 Diphosphate  (cytosol)

15. isopentenyl-diphosphateNAD(P)+ oxidoreductase
   1-hydroxy-2-methyl-2-(E)-butenyl 4-diphosphate + H+ + NADPH => H2O + Isopentenyl diphosphate + NADP+  (cytosol)
   Genes: g.1267.peg.6649 or g.1267.peg.2282

16. geranylgeranyltransferase
   2 2-trans,6-trans,10-trans-geranylgeranyl diphosphate(3-) <=> Prephytoene diphosphate + Diphosphate  (cytosol)
   Genes: g.1267.peg.6262 or g.1267.peg.1974 or g.1267.peg.6638

17. geranylgeranyltransferase
   Prephytoene diphosphate <=> Phytoene + Diphosphate  (cytosol)
   Genes: g.1267.peg.6638 or g.1267.peg.1974 or g.1267.peg.6262

18. geranylgeranyltransferase
   Prephytoene diphosphate <=> 15-cis-Phytoene + Diphosphate  (cytosol)
   Genes: g.1267.peg.1974 or g.1267.peg.6638 or g.1267.peg.6262

Subsystem: Terpenoid backbone biosynthesis